# Metabolic pathways - Carnobacterium sp. PL17GRE32 (part 5 of 5)
KEGG pathway carn01100
Organism: Carnobacterium sp. PL17GRE32 (Prokaryotes > Bacteria > Bacilli > Carnobacterium)
The steps and any description are KEGG's general ones. This genome's genes are matched to them by orthology.

Further reactions:
  3'-Phosphoadenylyl sulfate <=> Adenylyl sulfate. 3'-Phosphoadenylyl sulfate + H2O <=> Adenylyl sulfate + Orthophosphate (R00508, EC 3.1.3.7). Catalysed by bifunctional oligoribonuclease and PAP phosphatase NrnA: FPV25_08020.
  Lactose <=> Lactose 6'-phosphate. Protein N(pi)-phospho-L-histidine + Lactose <=> Protein histidine + Lactose 6'-phosphate (R04393, EC 2.7.1.207). Catalysed by lactose PTS system EIIA component: FPV25_06905; lactose PTS system EIICB component: FPV25_06900.
  Lactose 6'-phosphate <=> D-Galactose 6-phosphate. Lactose 6'-phosphate + H2O <=> beta-D-Glucose + D-Galactose 6-phosphate (R03256, EC 3.2.1.85). Catalysed by 6-phospho-beta-galactosidase: lacG (FPV25_06895).
  D-Galactose 6-phosphate <=> D-Tagatose 6-phosphate (R03240, EC 5.3.1.26). Catalysed by galactose-6-phosphate isomerase: lacA (FPV25_06915), lacB (FPV25_06920).
  Raffinose <=> Sucrose. Raffinose + H2O <=> D-Galactose + Sucrose (R01103, EC 3.2.1.22). Catalysed by alpha-galactosidase: FPV25_00905.
  Raffinose <=> Melibiose. Raffinose + H2O <=> Melibiose + D-Fructose (R02410, EC 3.2.1.26). Catalysed by beta-fructofuranosidase: FPV25_06355.
  Melibiose <=> D-Glucose. Melibiose + H2O <=> D-Galactose + D-Glucose (R01101, EC 3.2.1.22). Catalysed by alpha-galactosidase: FPV25_00905.
  Stachyose <=> D-Gal alpha 1->6D-Gal alpha 1->6D-Glucose. Stachyose + H2O <=> D-Gal alpha 1->6D-Gal alpha 1->6D-Glucose + D-Fructose (R03635, EC 3.2.1.26). Catalysed by beta-fructofuranosidase: FPV25_06355.
  D-Gal alpha 1->6D-Gal alpha 1->6D-Glucose <=> D-Galactose. D-Gal alpha 1->6D-Gal alpha 1->6D-Glucose + H2O <=> D-Galactose + Melibiose (R05549, EC 3.2.1.22). Catalysed by alpha-galactosidase: FPV25_00905.
  Raffinose <=> Stachyose. Stachyose + H2O <=> Raffinose + D-Galactose (R03634, EC 3.2.1.22). Catalysed by alpha-galactosidase: FPV25_00905.
  sn-Glycerol 3-phosphate <=> Glycerone phosphate. sn-Glycerol 3-phosphate + NAD+ <=> Glycerone phosphate + NADH + H+ (R00842, EC 1.1.1.94). Catalysed by glycerol-3-phosphate dehydrogenase (NAD(P)+): FPV25_02750.
  sn-Glycerol 3-phosphate <=> Glycerone phosphate. sn-Glycerol 3-phosphate + NADP+ <=> Glycerone phosphate + NADPH + H+ (R00844, EC 1.1.1.94). Catalysed by glycerol-3-phosphate dehydrogenase (NAD(P)+): FPV25_02750.
  sn-Glycerol 3-phosphate <=> Glycerone phosphate. sn-Glycerol 3-phosphate + Oxygen <=> Glycerone phosphate + Hydrogen peroxide (R00846, EC 1.1.3.21). Catalysed by alpha-glycerophosphate oxidase: glpO (FPV25_00790).
  sn-Glycerol 3-phosphate <=> Glycerol. ATP + Glycerol <=> ADP + sn-Glycerol 3-phosphate (R00847, EC 2.7.1.30). Catalysed by glycerol kinase: glpK (FPV25_00785).
  sn-Glycerol 3-phosphate <=> 1-Acyl-sn-glycerol 3-phosphate. Acyl phosphate + sn-Glycerol 3-phosphate <=> 1-Acyl-sn-glycerol 3-phosphate + Orthophosphate (R12241, EC 2.3.1.275). Catalysed by acyl phosphate:glycerol-3-phosphate acyltransferase: plsY (FPV25_00745).
  1,2-Diacyl-sn-glycerol <=> Phosphatidate. ATP + 1,2-Diacyl-sn-glycerol <=> ADP + Phosphatidate (R02240, EC 2.7.1.107). Catalysed by diacylglycerol kinase (ATP): FPV25_00190.
  1,2-Diacyl-sn-glycerol <=> 1,2-Diacyl-3-alpha-D-glucosyl-sn-glycerol. UDP-glucose + 1,2-Diacyl-sn-glycerol <=> UDP + 1,2-Diacyl-3-alpha-D-glucosyl-sn-glycerol (R10850, EC 2.4.1.337). Catalysed by 1,2-diacylglycerol 3-alpha-glucosyltransferase: FPV25_04645.
  1,2-Diacyl-3-alpha-D-glucosyl-sn-glycerol <=> alpha-Kojibiosyldiacylglycerol. UDP-glucose + 1,2-Diacyl-3-alpha-D-glucosyl-sn-glycerol <=> UDP + alpha-Kojibiosyldiacylglycerol (R05164, EC 2.4.1.208). Catalysed by 1,2-diacylglycerol-3-alpha-glucose alpha-1,2-glucosyltransferase: FPV25_04215.
  N-Acetyl-D-glucosamine 6-phosphate <=> D-Glucosamine 6-phosphate. N-Acetyl-D-glucosamine 6-phosphate + H2O <=> D-Glucosamine 6-phosphate + Acetate (R02059, EC 3.5.1.25). Catalysed by N-acetylglucosamine-6-phosphate deacetylase: nagA (FPV25_07590).
  N-Acetyl-D-glucosamine 6-phosphate <=> N-Acetylmuramic acid 6-phosphate. (R)-Lactate + N-Acetyl-D-glucosamine 6-phosphate <=> N-Acetylmuramic acid 6-phosphate + H2O (R08555, EC 4.2.1.126). Catalysed by N-acetylmuramic acid 6-phosphate etherase: murQ (FPV25_01325).
  Lactosylceramide <=> Globotriaosylceramide. H2O + Globotriaosylceramide <=> D-Galactose + Lactosylceramide (R05961, EC 3.2.1.22). Catalysed by alpha-galactosidase: FPV25_00905.
  CDP-diacylglycerol <=> Phosphatidylglycerophosphate. CDP-diacylglycerol + sn-Glycerol 3-phosphate <=> CMP + Phosphatidylglycerophosphate (R01801, EC 2.7.8.5). Catalysed by CDP-diacylglycerol---glycerol-3-phosphate 3-phosphatidyltransferase: pgsA (FPV25_06155).
  Phosphatidylglycerophosphate <=> Phosphatidylglycerol. Phosphatidylglycerophosphate + H2O <=> Phosphatidylglycerol + Orthophosphate (R02029, EC 3.1.3.27). Catalysed by phosphatidylglycerophosphatase: FPV25_04620.
  Cardiolipin <=> Phosphatidylglycerol. 2 Phosphatidylglycerol <=> Cardiolipin + Glycerol (R07390, EC 2.7.8.-). Catalysed by cardiolipin synthase A/B: cls (FPV25_02380).
  D-Glucose 6-phosphate <=> D-Glucose. ATP + D-Glucose <=> ADP + D-Glucose 6-phosphate (R00299, EC 2.7.1.2). Catalysed by glucokinase: FPV25_07965.
  D-Glucose 6-phosphate <=> D-Fructose 6-phosphate (R00771, EC 5.3.1.9). Catalysed by glucose-6-phosphate isomerase: FPV25_06455.
  Glutathione disulfide <=> Glutathione. 2 Glutathione + NADP+ <=> Glutathione disulfide + NADPH + H+ (R00115, EC 1.8.1.7). Catalysed by glutathione reductase (NADPH): gorA (FPV25_00405), FPV25_07055.
  Glutathione disulfide <=> Glutathione. Hydrogen peroxide + 2 Glutathione <=> Glutathione disulfide + 2 H2O (R00274, EC 1.11.1.9). Catalysed by glutathione peroxidase: FPV25_07710.
  L-Asparagine <=> L-Aspartate. L-Asparagine + H2O <=> L-Aspartate + Ammonia (R00485, EC 3.5.1.1). Catalysed by L-asparaginase: FPV25_05040.
  ITP <=> IMP. ITP + H2O <=> IMP + Diphosphate (R00720, EC 3.6.1.66). Catalysed by XTP/dITP diphosphohydrolase: FPV25_00125.
  ITP <=> IDP. ATP + IDP <=> ADP + ITP (R00722, EC 2.7.4.6). Catalysed by nucleoside-diphosphate kinase: FPV25_04695.
  Ethanol <=> Acetaldehyde. Ethanol + NAD+ <=> Acetaldehyde + NADH + H+ (R00754, EC 1.1.1.1). Catalysed by S-(hydroxymethyl)glutathione dehydrogenase / alcohol dehydrogenase: FPV25_00180, FPV25_02815.
  D-Ribose <=> D-Ribose 5-phosphate. ATP + D-Ribose <=> ADP + D-Ribose 5-phosphate (R01051, EC 2.7.1.15). Catalysed by ribokinase: rbsK (FPV25_02580), rbsK (FPV25_05110).
  ADP-ribose <=> D-Ribose 5-phosphate. ADP-ribose + H2O <=> AMP + D-Ribose 5-phosphate (R01054, EC 3.6.1.13, 3.6.1.-). Catalysed by ADP-ribose diphosphatase: FPV25_04465.
  O-Acetyl-L-homoserine <=> L-Homocysteine. O-Acetyl-L-homoserine + Hydrogen sulfide <=> L-Homocysteine + Acetate (R01287, EC 2.5.1.49). Catalysed by O-acetylhomoserine (thiol)-lyase: FPV25_08830.
  2-Oxosuccinamate <=> Oxaloacetate. 2-Oxosuccinamate + H2O <=> Oxaloacetate + Ammonia (R00348, EC 3.5.1.3). Catalysed by omega-amidase: FPV25_07720.
  Deoxycytidine <=> dCMP. dCMP + H2O <=> Deoxycytidine + Orthophosphate (R01664, EC 3.1.3.5). Catalysed by 2',3'-cyclic-nucleotide 2'-phosphodiesterase / 3'-nucleotidase / 5'-nucleotidase: FPV25_02885.
  (R)-S-Lactoylglutathione <=> (R)-Lactate. (R)-S-Lactoylglutathione + H2O <=> Glutathione + (R)-Lactate (R01736, EC 3.1.2.6). Catalysed by hydroxyacylglutathione hydrolase: FPV25_03230, gloB (FPV25_05375).
  O-Acetyl-L-homoserine <=> L-Homoserine. Acetyl-CoA + L-Homoserine <=> CoA + O-Acetyl-L-homoserine (R01776, EC 2.3.1.31). Catalysed by homoserine O-succinyltransferase/O-acetyltransferase: metA.
  O-Acetyl-L-homoserine <=> L-Homocysteine. O-Acetyl-L-homoserine + Thiosulfate + Thioredoxin + H+ <=> L-Homocysteine + Sulfite + Thioredoxin disulfide + Acetate (R02026). Catalysed by cystathionine gamma-synthase: FPV25_08675; O-acetylhomoserine (thiol)-lyase: FPV25_08830.
  Imidazole-4-acetaldehyde <=> Imidazole-4-acetate. Imidazole-4-acetaldehyde + NAD+ + H2O <=> Imidazole-4-acetate + NADH + H+ (R04065, EC 1.2.1.3). Catalysed by aldehyde dehydrogenase (NAD+): FPV25_07320.
  D-Mannitol 1-phosphate <=> D-Fructose 6-phosphate. D-Mannitol 1-phosphate + NAD+ <=> D-Fructose 6-phosphate + NADH + H+ (R00758, EC 1.1.1.17). Catalysed by mannitol-1-phosphate 5-dehydrogenase: FPV25_03865.
  (S)-Lactaldehyde <=> Methylglyoxal. (S)-Lactaldehyde + NAD+ <=> Methylglyoxal + NADH + H+ (R10715, EC 1.1.1.6). Catalysed by glycerol dehydrogenase: FPV25_04065.
  Nicotinamide-beta-riboside <=> Nicotinamide D-ribonucleotide. Nicotinamide D-ribonucleotide + H2O <=> Nicotinamide-beta-riboside + Orthophosphate (R02323, EC 3.1.3.5). Catalysed by 2',3'-cyclic-nucleotide 2'-phosphodiesterase / 3'-nucleotidase / 5'-nucleotidase: FPV25_02885.
  Nicotinamide D-ribonucleotide <=> NAD+. ATP + Nicotinamide D-ribonucleotide <=> Diphosphate + NAD+ (R00137, EC 2.7.7.18). Catalysed by nicotinate-nucleotide adenylyltransferase: FPV25_04605.
  Deoxyuridine <=> dUMP. ATP + Deoxyuridine <=> ADP + dUMP (R02099, EC 2.7.1.21). Catalysed by thymidine kinase: FPV25_00560.
  Deoxyuridine <=> dUMP. dUMP + H2O <=> Deoxyuridine + Orthophosphate (R02102, EC 3.1.3.5). Catalysed by 2',3'-cyclic-nucleotide 2'-phosphodiesterase / 3'-nucleotidase / 5'-nucleotidase: FPV25_02885.
  (R)-S-Lactoylglutathione <=> Methylglyoxal. (R)-S-Lactoylglutathione <=> Glutathione + Methylglyoxal (R02530, EC 4.4.1.5). Catalysed by lactoylglutathione lyase: FPV25_00455, FPV25_06840, FPV25_06990.
  Mannitol <=> D-Mannitol 1-phosphate. Protein N(pi)-phospho-L-histidine + Mannitol <=> Protein histidine + D-Mannitol 1-phosphate (R02704, EC 2.7.1.197). Catalysed by mannitol PTS system EIIA component: FPV25_03860, FPV25_08230; mannitol PTS system EIICBA or EIICB component: FPV25_03850, FPV25_08220.
  beta-D-Fructose 6-phosphate <=> alpha-D-Glucose 6-phosphate. alpha-D-Glucose 6-phosphate <=> beta-D-Fructose 6-phosphate (R02740, EC 5.3.1.9). Catalysed by glucose-6-phosphate isomerase: FPV25_06455.
  2-Deoxy-D-ribose 5-phosphate <=> Deoxyribose. 2-Deoxy-D-ribose 5-phosphate + ADP <=> Deoxyribose + ATP (R02750, EC 2.7.1.15). Catalysed by ribokinase: rbsK.
  3-Oxoacyl-[acyl-carrier protein] <=> (3R)-3-Hydroxyacyl-[acyl-carrier protein]. (3R)-3-Hydroxyacyl-[acyl-carrier protein] + NADP+ <=> 3-Oxoacyl-[acyl-carrier protein] + NADPH + H+ (R02767, EC 1.1.1.100). Catalysed by 3-oxoacyl-[acyl-carrier protein] reductase: FPV25_01080, fabG, FPV25_03885, FPV25_07765.
  (3R)-3-Hydroxyacyl-[acyl-carrier protein] <=> trans-2,3-Dehydroacyl-[acyl-carrier protein]. (3R)-3-Hydroxyacyl-[acyl-carrier protein] <=> trans-2,3-Dehydroacyl-[acyl-carrier protein] + H2O (R10208, EC 4.2.1.59). Catalysed by 3-hydroxyacyl-[acyl-carrier-protein] dehydratase: FPV25_01220.
  UDP-N-acetylmuramoyl-L-alanine <=> UDP-N-acetylmuramoyl-L-alanyl-D-glutamate. ATP + UDP-N-acetylmuramoyl-L-alanine + D-Glutamate <=> ADP + Orthophosphate + UDP-N-acetylmuramoyl-L-alanyl-D-glutamate (R02783, EC 6.3.2.9). Catalysed by UDP-N-acetylmuramoylalanine--D-glutamate ligase: FPV25_04540.
  UDP-N-acetylmuramoyl-L-alanyl-D-glutamate <=> UDP-N-acetylmuramoyl-L-alanyl-gamma-D-glutamyl-L-lysine. ATP + UDP-N-acetylmuramoyl-L-alanyl-D-glutamate + L-Lysine <=> ADP + Orthophosphate + UDP-N-acetylmuramoyl-L-alanyl-gamma-D-glutamyl-L-lysine (R02786, EC 6.3.2.7). Catalysed by UDP-N-acetylmuramoyl-L-alanyl-D-glutamate-L-lysine ligase: murE (FPV25_04635).
  UDP-N-acetylmuramoyl-L-alanyl-gamma-D-glutamyl-L-lysine <=> UDPMurNAc(oyl-L-Ala-D-gamma-Glu-L-Lys-D-Ala-D-Ala). ATP + UDP-N-acetylmuramoyl-L-alanyl-gamma-D-glutamyl-L-lysine + D-Alanyl-D-alanine <=> ADP + Orthophosphate + UDPMurNAc(oyl-L-Ala-D-gamma-Glu-L-Lys-D-Ala-D-Ala) (R04573, EC 6.3.2.10). Catalysed by UDP-N-acetylmuramoyl-tripeptide--D-alanyl-D-alanine ligase: FPV25_03275.
  UDPMurNAc(oyl-L-Ala-D-gamma-Glu-L-Lys-D-Ala-D-Ala) <=> MurAc(oyl-L-Ala-D-gamma-Glu-L-Lys-D-Ala-D-Ala)-diphospho-undecaprenol. UDPMurNAc(oyl-L-Ala-D-gamma-Glu-L-Lys-D-Ala-D-Ala) + di-trans,poly-cis-Undecaprenyl phosphate <=> UMP + MurAc(oyl-L-Ala-D-gamma-Glu-L-Lys-D-Ala-D-Ala)-diphospho-undecaprenol (R05629, EC 2.7.8.13). Catalysed by phospho-N-acetylmuramoyl-pentapeptide-transferase: FPV25_04545.
  MurAc(oyl-L-Ala-D-gamma-Glu-L-Lys-D-Ala-D-Ala)-diphospho-undecaprenol <=> Undecaprenyl-diphospho-N-acetylmuramoyl-(N-acetylglucosamine)-L-alanyl-gamma-D-glutamyl-L-lysyl-D-alanyl-D-alanine. MurAc(oyl-L-Ala-D-gamma-Glu-L-Lys-D-Ala-D-Ala)-diphospho-undecaprenol + UDP-N-acetyl-alpha-D-glucosamine <=> Undecaprenyl-diphospho-N-acetylmuramoyl-(N-acetylglucosamine)-L-alanyl-gamma-D-glutamyl-L-lysyl-D-alanyl-D-alanine + UDP (R05662, EC 2.4.1.227). Catalysed by UDP-N-acetylglucosamine--N-acetylmuramyl-(pentapeptide) pyrophosphoryl-undecaprenol N-acetylglucosamine transferase: murG.
  Undecaprenyl-diphospho-N-acetylmuramoyl-(N-acetylglucosamine)-L-alanyl-gamma-D-glutamyl-L-lysyl-D-alanyl-D-alanine <=> Undecaprenyl-diphospho-N-acetylmuramoyl-(N-acetylglucosamine)-L-alanyl-D-isoglutaminyl-L-lysyl-D-alanyl-D-alanine. ATP + Undecaprenyl-diphospho-N-acetylmuramoyl-(N-acetylglucosamine)-L-alanyl-gamma-D-glutamyl-L-lysyl-D-alanyl-D-alanine + Ammonia <=> ADP + Orthophosphate + Undecaprenyl-diphospho-N-acetylmuramoyl-(N-acetylglucosamine)-L-alanyl-D-isoglutaminyl-L-lysyl-D-alanyl-D-alanine (R05030, EC 6.3.5.13). Catalysed by lipid II isoglutaminyl synthase (glutamine-hydrolysing): FPV25_00550; lipid II isoglutaminyl synthase (glutamine-hydrolysing): FPV25_00555.
  XTP <=> Xanthosine 5'-phosphate. XTP + H2O <=> Xanthosine 5'-phosphate + Diphosphate (R02720, EC 3.6.1.66). Catalysed by XTP/dITP diphosphohydrolase: FPV25_00125.
  Pantetheine <=> Pantetheine 4'-phosphate. ATP + Pantetheine <=> ADP + Pantetheine 4'-phosphate (R02971, EC 2.7.1.33). Catalysed by type I pantothenate kinase: FPV25_01555.
  3-Mercaptolactate <=> Mercaptopyruvate. 3-Mercaptolactate + NAD+ <=> Mercaptopyruvate + NADH + H+ (R03104, EC 1.1.1.27). Catalysed by L-lactate dehydrogenase: FPV25_05640, FPV25_08690.
  UDP-N-acetylmuramoyl-L-alanine <=> UDP-N-acetylmuramate. ATP + UDP-N-acetylmuramate + L-Alanine <=> ADP + Orthophosphate + UDP-N-acetylmuramoyl-L-alanine (R03193, EC 6.3.2.8). Catalysed by UDP-N-acetylmuramate--alanine ligase: FPV25_04970.
  O-Acetyl-L-homoserine <=> L-Cystathionine. O-Acetyl-L-homoserine + L-Cysteine <=> L-Cystathionine + Acetate (R03217, EC 2.5.1.48). Catalysed by cystathionine gamma-synthase: FPV25_08675.
  4-Trimethylammoniobutanal <=> 4-Trimethylammoniobutanoate. 4-Trimethylammoniobutanal + NAD+ + H2O <=> 4-Trimethylammoniobutanoate + NADH + H+ (R03283, EC 1.2.1.3). Catalysed by aldehyde dehydrogenase (NAD+): FPV25_07320.
  2',3'-Cyclic AMP <=> 3'-AMP. 2',3'-Cyclic AMP + H2O <=> 3'-AMP (R03537, EC 3.1.4.16). Catalysed by 2',3'-cyclic-nucleotide 2'-phosphodiesterase / 3'-nucleotidase: FPV25_08330; 2',3'-cyclic-nucleotide 2'-phosphodiesterase / 3'-nucleotidase / 5'-nucleotidase: FPV25_02885.
  3'-AMP <=> Adenosine. 3'-AMP + H2O <=> Adenosine + Orthophosphate (R01562, EC 3.1.3.6). Catalysed by 2',3'-cyclic-nucleotide 2'-phosphodiesterase / 3'-nucleotidase: FPV25_08330; 2',3'-cyclic-nucleotide 2'-phosphodiesterase / 3'-nucleotidase / 5'-nucleotidase: FPV25_02885.
  2',3'-Cyclic UMP <=> 3'-UMP. 2',3'-Cyclic UMP + H2O <=> 3'-UMP (R03538, EC 3.1.4.16). Catalysed by 2',3'-cyclic-nucleotide 2'-phosphodiesterase / 3'-nucleotidase: FPV25_08330; 2',3'-cyclic-nucleotide 2'-phosphodiesterase / 3'-nucleotidase / 5'-nucleotidase: FPV25_02885.
  3'-UMP <=> Uridine. 3'-UMP + H2O <=> Uridine + Orthophosphate (R01877, EC 3.1.3.6). Catalysed by 2',3'-cyclic-nucleotide 2'-phosphodiesterase / 3'-nucleotidase: FPV25_08330; 2',3'-cyclic-nucleotide 2'-phosphodiesterase / 3'-nucleotidase / 5'-nucleotidase: FPV25_02885.
  Carbamate <=> Carbamoyl phosphate. ATP + Carbamate <=> ADP + Carbamoyl phosphate (R01395, EC 6.3.5.5). Catalysed by carbamoyl-phosphate synthase large subunit: carB; carbamoyl-phosphate synthase small subunit: carA.
  Phylloquinone <=> Phylloquinol. Phylloquinone + NADH + H+ <=> Phylloquinol + NAD+ (R03816, EC 1.6.5.2). Catalysed by NAD(P)H dehydrogenase (quinone): FPV25_08840.
  Glutaminyl-tRNA <=> L-Glutamyl-tRNA(Gln). Glutaminyl-tRNA + L-Glutamate + Orthophosphate + ADP <=> L-Glutamyl-tRNA(Gln) + L-Glutamine + ATP + H2O (R03905, EC 6.3.5.7). Catalysed by aspartyl-tRNA(Asn)/glutamyl-tRNA(Gln) amidotransferase subunit A: gatA (FPV25_02955); aspartyl-tRNA(Asn)/glutamyl-tRNA(Gln) amidotransferase subunit B: gatB (FPV25_02960); aspartyl-tRNA(Asn)/glutamyl-tRNA(Gln) amidotransferase subunit C: gatC (FPV25_02950).
  L-Glutamyl-tRNA(Gln) <=> L-Glutamate. ATP + L-Glutamate + tRNA(Gln) <=> AMP + Diphosphate + L-Glutamyl-tRNA(Gln) (R03651, EC 6.1.1.24). Catalysed by nondiscriminating glutamyl-tRNA synthetase: FPV25_06535.
  2',3'-Cyclic CMP <=> 3'-CMP. 2',3'-Cyclic CMP + H2O <=> 3'-CMP (R03929, EC 3.1.4.16). Catalysed by 2',3'-cyclic-nucleotide 2'-phosphodiesterase / 3'-nucleotidase: FPV25_08330; 2',3'-cyclic-nucleotide 2'-phosphodiesterase / 3'-nucleotidase / 5'-nucleotidase: FPV25_02885.
  3'-CMP <=> Cytidine. 3'-CMP + H2O <=> Cytidine + Orthophosphate (R02370, EC 3.1.3.6). Catalysed by 2',3'-cyclic-nucleotide 2'-phosphodiesterase / 3'-nucleotidase: FPV25_08330; 2',3'-cyclic-nucleotide 2'-phosphodiesterase / 3'-nucleotidase / 5'-nucleotidase: FPV25_02885.
  alpha-D-Galactosyl-(1->4)-beta-D-galactosyl-(1->4)-beta-D-glucosyl-(1<->1)-ceramide <=> Lactosylceramide. alpha-D-Galactosyl-(1->4)-beta-D-galactosyl-(1->4)-beta-D-glucosyl-(1<->1)-ceramide + H2O <=> D-Galactose + Lactosylceramide (R03618, EC 3.2.1.22). Catalysed by alpha-galactosidase: FPV25_00905.
  5-Hydroxyindoleacetaldehyde <=> 5-Hydroxyindoleacetate. 5-Hydroxyindoleacetaldehyde + NAD+ + H2O <=> 5-Hydroxyindoleacetate + H+ + NADH (R04903, EC 1.2.1.3). Catalysed by aldehyde dehydrogenase (NAD+): FPV25_07320.
  L-Selenocysteine <=> L-Selenocystathionine. O-Phosphorylhomoserine + L-Selenocysteine <=> L-Selenocystathionine + Orthophosphate (R04944, EC 2.5.1.48). Catalysed by cystathionine gamma-synthase: FPV25_08675.
  L-Selenocystathionine <=> Selenohomocysteine. L-Selenocystathionine + H2O <=> Selenohomocysteine + Ammonia + Pyruvate (R04941, EC 4.4.1.13). Catalysed by cysteine-S-conjugate beta-lyase: FPV25_06635.
  Selenohomocysteine <=> L-Selenomethionine. Selenohomocysteine + 5-Methyltetrahydropteroyltri-L-glutamate <=> L-Selenomethionine + Tetrahydropteroyltri-L-glutamate (R09365, EC 2.1.1.14). Catalysed by 5-methyltetrahydropteroyltriglutamate--homocysteine methyltransferase: metE, FPV25_06130.
  L-Selenomethionine <=> Selenomethionyl-tRNA(Met). ATP + L-Selenomethionine + tRNA(Met) <=> AMP + Diphosphate + Selenomethionyl-tRNA(Met) (R04773, EC 6.1.1.10). Catalysed by methionyl-tRNA synthetase: metG (FPV25_05270).
  L-Selenocysteine <=> L-Selenocystathionine. O-Succinyl-L-homoserine + L-Selenocysteine <=> L-Selenocystathionine + Succinate (R04946, EC 2.5.1.48). Catalysed by cystathionine gamma-synthase: FPV25_08675.
  2',3'-Cyclic GMP <=> Guanosine 3'-phosphate. 2',3'-Cyclic GMP + H2O <=> Guanosine 3'-phosphate (R05135, EC 3.1.4.16). Catalysed by 2',3'-cyclic-nucleotide 2'-phosphodiesterase / 3'-nucleotidase: FPV25_08330; 2',3'-cyclic-nucleotide 2'-phosphodiesterase / 3'-nucleotidase / 5'-nucleotidase: FPV25_02885.
  Guanosine 3'-phosphate <=> Guanosine. Guanosine 3'-phosphate + H2O <=> Guanosine + Orthophosphate (R02148, EC 3.1.3.6). Catalysed by 2',3'-cyclic-nucleotide 2'-phosphodiesterase / 3'-nucleotidase: FPV25_08330; 2',3'-cyclic-nucleotide 2'-phosphodiesterase / 3'-nucleotidase / 5'-nucleotidase: FPV25_02885.
  trans-3-Chloroacrylic acid <=> trans-3-Chloroallyl aldehyde. trans-3-Chloroallyl aldehyde + H2O <=> trans-3-Chloroacrylic acid + 2 H+ (R05237, EC 1.2.1.3). Catalysed by aldehyde dehydrogenase (NAD+): FPV25_07320.
  trans-3-Chloroallyl aldehyde <=> trans-3-Chloro-2-propene-1-ol. trans-3-Chloro-2-propene-1-ol + NAD+ <=> trans-3-Chloroallyl aldehyde + NADH + H+ (R05233, EC 1.1.1.1). Catalysed by S-(hydroxymethyl)glutathione dehydrogenase / alcohol dehydrogenase: FPV25_00180, FPV25_02815.
  cis-3-Chloroacrylic acid <=> cis-3-Chloroallyl aldehyde. cis-3-Chloroallyl aldehyde + H2O <=> cis-3-Chloroacrylic acid + 2 H+ (R05238, EC 1.2.1.3). Catalysed by aldehyde dehydrogenase (NAD+): FPV25_07320.
  cis-3-Chloroallyl aldehyde <=> cis-3-Chloro-2-propene-1-ol. cis-3-Chloro-2-propene-1-ol + NAD+ <=> cis-3-Chloroallyl aldehyde + NADH + H+ (R05234, EC 1.1.1.1). Catalysed by S-(hydroxymethyl)glutathione dehydrogenase / alcohol dehydrogenase: FPV25_00180, FPV25_02815.
  Chloroacetic acid <=> Chloroacetaldehyde. Chloroacetaldehyde + NAD+ + H2O <=> Chloroacetic acid + NADH + H+ (R05286, EC 1.2.1.3). Catalysed by aldehyde dehydrogenase (NAD+): FPV25_07320.
  Chloroacetic acid <=> Glycolate. Chloroacetic acid + H2O <=> Glycolate + Hydrochloric acid (R05287, EC 3.8.1.2). Catalysed by 2-haloacid dehalogenase: FPV25_00845.
  4-Chlorocatechol <=> 5-Chloro-2-hydroxymuconic semialdehyde. 4-Chlorocatechol + Oxygen <=> 5-Chloro-2-hydroxymuconic semialdehyde (R05406, EC 1.13.11.2). Catalysed by catechol 2,3-dioxygenase: FPV25_08680.
  D-Sorbitol <=> Sorbitol 6-phosphate. Protein N(pi)-phospho-L-histidine + D-Sorbitol <=> Protein histidine + Sorbitol 6-phosphate (R05820, EC 2.7.1.198). Catalysed by glucitol/sorbitol PTS system EIIA component: FPV25_01380; glucitol/sorbitol PTS system EIIB component: FPV25_01375; glucitol/sorbitol PTS system EIIC component: srlA (FPV25_01370).
  Sorbitol 6-phosphate <=> D-Fructose 6-phosphate. Sorbitol 6-phosphate + NAD+ <=> D-Fructose 6-phosphate + NADH + H+ (R07133, EC 1.1.1.140). Catalysed by sorbitol-6-phosphate 2-dehydrogenase: FPV25_01355.
  (R)-Lipoate <=> Lipoyl-AMP. ATP + (R)-Lipoate <=> Diphosphate + Lipoyl-AMP (R07770, EC 6.3.1.20). Catalysed by lipoate---protein ligase: FPV25_04765.
  scyllo-Inositol <=> 2,4,6/3,5-Pentahydroxycyclohexanone. scyllo-Inositol + NADP+ <=> 2,4,6/3,5-Pentahydroxycyclohexanone + NADPH + H+ (R09954, EC 1.1.1.-). Catalysed by scyllo-inositol 2-dehydrogenase (NADP+): FPV25_07315, FPV25_09010.
  Maltose 6'-phosphate <=> Maltose. Maltose 6'-phosphate + H2O <=> Maltose + Orthophosphate (R10486, EC 3.1.3.90). Catalysed by maltose 6'-phosphate phosphatase: FPV25_04080.
  Propane-1,2-diol <=> Hydroxyacetone. Propane-1,2-diol + NAD+ <=> Hydroxyacetone + NADH + H+ (R10717, EC 1.1.1.6). Catalysed by glycerol dehydrogenase: FPV25_04065.
  (S)-2-Aminobutanoate <=> 2-Oxobutanoate. (S)-2-Aminobutanoate + 2-Oxoglutarate <=> 2-Oxobutanoate + L-Glutamate (R10991, EC 2.6.1.42). Catalysed by branched-chain amino acid aminotransferase: FPV25_00175, FPV25_06675, FPV25_06830.
  (R)-Lipoate <=> Enzyme N6-(lipoyl)lysine. ATP + (R)-Lipoate + [Lipoyl-carrier protein]-L-lysine <=> Protein N6-(lipoyl)lysine + AMP + Diphosphate (R11143, EC 6.3.1.20). Catalysed by lipoate---protein ligase: FPV25_04765.
  Acyl-[acyl-carrier protein] <=> Acyl phosphate. Acyl-[acyl-carrier protein] + Orthophosphate <=> Acyl phosphate + Acyl-carrier protein (R12240, EC 2.3.1.274). Catalysed by phosphate acyltransferase: plsX (FPV25_07455).
  (R)-Lipoate <=> Lipoylprotein. ATP + (R)-Lipoate + Glycine cleavage system H <=> Lipoylprotein + AMP + Diphosphate (R12433, EC 6.3.1.20). Catalysed by lipoate---protein ligase: FPV25_04765.
  Dihydrolipoate <=> Dihydrolipoyl-AMP. ATP + Dihydrolipoate <=> Dihydrolipoyl-AMP + Diphosphate (R12434). Catalysed by lipoate---protein ligase: FPV25_04765.
  Acyl-[acyl-carrier protein] + Malonyl-[acyl-carrier protein] <=> 3-Oxoacyl-[acyl-carrier protein] + CO2 + Acyl-carrier protein (R02768, EC 2.3.1.179). Catalysed by 3-oxoacyl-[acyl-carrier-protein] synthase II: fabF.

Other genes on the map:
  FPV25_00210: V-type ATP synthase subunit A [K02117; EC 7.1.2.2, 7.2.2.1]
  FPV25_04310: V-type ATP synthase subunit A [K02117; EC 7.1.2.2, 7.2.2.1]
  FPV25_00205: V-type ATP synthase subunit B [K02118]
  FPV25_04315: V-type ATP synthase subunit B [K02118]
  FPV25_00235: V-type ATPase subunit [K02119]
  FPV25_04300: V-type ATPase subunit [K02119]
  FPV25_00200: V-type ATP synthase subunit D [K02120]
  FPV25_04320: V-type ATP synthase subunit D [K02120]
  FPV25_04295: hypothetical protein [K02121]
  FPV25_04305: V-type ATP synthase subunit F [K02122]
  FPV25_00230: ATPase [K02123]
  FPV25_04285: V-type ATP synthase subunit I [K02123]
  FPV25_00225: ATPase [K02124]
  FPV25_04290: V-type ATP synthase subunit K [K02124]
  FPV25_03845: glucosamine-6-phosphate deaminase [K02564; EC 3.5.99.6]
  FPV25_00185: penicillin-binding protein [K03693]
  FPV25_01625: penicillin-binding protein [K05366; EC 2.4.99.28, 3.4.16.4]
  FPV25_08315: D-alanyl-D-alanine carboxypeptidase [K07258; EC 3.4.16.4]
  FPV25_05025: M15 family metallopeptidase [K07260; EC 3.4.17.14]
  FPV25_04550: penicillin-binding protein [K08724]
  FPV25_03870: aminotransferase class I/II-fold pyridoxal phosphate-dependent enzyme [K08969; EC 2.6.1.117]
  FPV25_08380: PBP1A family penicillin-binding protein [K12555; EC 2.4.99.28, 3.4.16.4]
  FPV25_07985: penicillin-binding protein 2 [K21465]

Modules complete in this genome:
  Cysteine biosynthesis, serine => cysteine (M00021)
  Tryptophan biosynthesis, chorismate => tryptophan (M00023)
  Tetrahydrofolate biosynthesis, GTP => THF (M00126)
  C10-C20 isoprenoid biosynthesis, bacteria (M00364)
  Ornithine biosynthesis, glutamate => ornithine (M00028)
  Adenine ribonucleotide biosynthesis, IMP => ADP,ATP (M00049)
  Guanine ribonucleotide biosynthesis, IMP => GDP,GTP (M00050)
  Pyrimidine ribonucleotide biosynthesis, UMP => UDP/UTP,CDP/CTP (M00052)
  Deoxyribonucleotide biosynthesis, ADP/GDP/CDP/UDP => dATP/dGTP/dCTP/dUTP (M00053)
  beta-Oxidation, acyl-CoA synthesis (M00086)
  C1-unit interconversion, prokaryotes (M00140)
  Glycolysis, core module involving three-carbon compounds (M00002)
  Pentose phosphate pathway (Pentose phosphate cycle) (M00004)
  PRPP biosynthesis, ribose-5P => PRPP (M00005)
  Pentose phosphate pathway, oxidative phase, glucose-6P => ribulose-5P (M00006)
  Glycolysis (Embden-Meyerhof pathway), glucose => pyruvate (M00001)
  Pentose phosphate pathway, non-oxidative phase, fructose-6P => ribose-5P (M00007)
  Proline biosynthesis, glutamate => proline (M00015)
  Methionine biosynthesis, aspartate => homoserine => methionine (M00017)
  Threonine biosynthesis, aspartate => homoserine => threonine (M00018)
  Coenzyme A biosynthesis, pantothenate => CoA (M00120)
  UDP-Glc biosynthesis, Glc => UDP-Glc (M00549)
  Phosphate acetyltransferase-acetate kinase pathway, acetyl-CoA => acetate (M00579)
  Pentose phosphate pathway, archaea, fructose-6P => ribose-5P (M00580)
  Fatty acid biosynthesis, elongation (M00083)
  Pyruvate oxidation, pyruvate => acetyl-CoA (M00307)
  Arginine biosynthesis, ornithine => arginine (M00844)
  Glycogen degradation, glycogen => glucose-6P (M00855)
  Glycogen biosynthesis, glucose-1P => glycogen/starch (M00854)
  Pyrimidine deoxyribonucleotide biosynthesis, UDP => dTTP (M00938)
  UDP-L-FucNAc biosynthesis, UDP-GlcNAc => UDP-L-FucNAc (M00923)
  UDP-GlcNAc biosynthesis, prokaryotes, Fru-6P => UDP-GlcNAc (M00909)
  Thiamine salvage pathway, HMP/HET => TMP (M00899)
  UDP-MurNAc biosynthesis, Fru-6P => UDP-MurNAc (M00995)

Related pathways:
  Glycolysis / Gluconeogenesis; Citrate cycle (TCA cycle); Pentose phosphate pathway; Pentose and glucuronate interconversions; Fructose and mannose metabolism; Galactose metabolism; Ascorbate and aldarate metabolism; Fatty acid biosynthesis; Fatty acid degradation; Ubiquinone and other terpenoid-quinone biosynthesis; Oxidative phosphorylation; Arginine biosynthesis; Purine metabolism; Pyrimidine metabolism; Alanine, aspartate and glutamate metabolism; Glycine, serine and threonine metabolism; Monobactam biosynthesis; Cysteine and methionine metabolism; Valine, leucine and isoleucine degradation; Valine, leucine and isoleucine biosynthesis; Lysine biosynthesis; Lysine degradation; Arginine and proline metabolism; Carbapenem biosynthesis; Histidine metabolism; Tyrosine metabolism; Phenylalanine metabolism; Chlorocyclohexane and chlorobenzene degradation; Benzoate degradation; Tryptophan metabolism; Phenylalanine, tyrosine and tryptophan biosynthesis; Novobiocin biosynthesis; Taurine and hypotaurine metabolism; Selenocompound metabolism; Cyanoamino acid metabolism; D-Amino acid metabolism; Glutathione metabolism; Starch and sucrose metabolism; Amino sugar and nucleotide sugar metabolism; Streptomycin biosynthesis; O-Antigen nucleotide sugar biosynthesis; Exopolysaccharide biosynthesis; Peptidoglycan biosynthesis; Teichoic acid biosynthesis; Glycerolipid metabolism; Inositol phosphate metabolism; Glycerophospholipid metabolism; alpha-Linolenic acid metabolism; Sphingolipid metabolism; Pyruvate metabolism; Xylene degradation; Chloroalkane and chloroalkene degradation; Naphthalene degradation; Aminobenzoate degradation; Glyoxylate and dicarboxylate metabolism; Propanoate metabolism; Styrene degradation; Butanoate metabolism; C5-Branched dibasic acid metabolism; One carbon pool by folate; Methane metabolism; Carbon fixation by Calvin cycle; Other carbon fixation pathways; Thiamine metabolism; Riboflavin metabolism; Vitamin B6 metabolism; Nicotinate and nicotinamide metabolism; Pantothenate and CoA biosynthesis; Biotin metabolism; Lipoic acid metabolism; Folate biosynthesis; Terpenoid backbone biosynthesis; Pinene, camphor and geraniol degradation; Nitrogen metabolism; Sulfur metabolism
